Pathway: Novobiocin biosynthesis - Clostridioides difficile CD196
KEGG pathway cdc00401
Organism: Clostridioides difficile CD196 (Prokaryotes > Bacteria > Clostridia > Clostridioides)
Derived from the reference map by orthology, which does not show that the pathway is active here.
Class: Metabolism > Biosynthesis of other secondary metabolites

Reactions
  L-Tyrosine <=> 3-(4-Hydroxyphenyl)pyruvate. L-Tyrosine + 2-Oxoglutarate <=> 3-(4-Hydroxyphenyl)pyruvate + L-Glutamate (R00734, EC 2.6.1.1, 2.6.1.57, 2.6.1.9). Catalysed by aspartate aminotransferase: aspC (CD196_0117), CD196_1202; histidinol-phosphate aminotransferase: hisC (CD196_1421), CD196_2064; aromatic-amino-acid transaminase: CD196_2223; aspartate aminotransferase: CD196_2672.
  Prephenate => 3-(4-Hydroxyphenyl)pyruvate. Prephenate + NAD+ <=> 3-(4-Hydroxyphenyl)pyruvate + CO2 + NADH + H+ (R01728, EC 1.3.1.12). Catalysed by prephenate dehydrogenase: tyrC (CD196_1759).
